Streptomycin biosynthesis in Burkholderia rhizoxinica (strain DSM 19002 / CIP 109453 / HKI 454)
Subsystem of Path2Models BMID000000141140, a genome-scale metabolic model of Burkholderia rhizoxinica (strain DSM 19002 / CIP 109453 / HKI 454). It holds 7 reactions and 13 genes.
The model assigns no subsystems; reactions are grouped by the KEGG pathway of their KEGG reaction, so a group may be only a fragment of its pathway. Arrows are two-way because the pipeline did not curate directions.

1. ATP:D-glucose 6-phosphotransferase, EC 2.7.1.1, 2.7.1.2
   H(+) + beta-D-glucose 6-phosphate(2-) + ADP ⇌ ATP + D-glucopyranose  (intracellular)
   Genes: RBRH_01407

2. 1D-myo-Inositol 3-phosphate phosphohydrolase, EC 3.1.3.25
   H2O + 1D-myo-inositol 3-phosphate(2-) ⇌ myo-inositol + phosphate  (intracellular)
   Genes: RBRH_03967

3. dTDP-6-deoxy-L-talose:NADP+ 4-oxidoreductase, EC 1.1.1.133, 1.1.1.134
   H(+) + dTDP-4-dehydro-6-deoxy-L-mannose(2-) + NADPH ⇌ NADP(+) + dTDP-6-deoxy-beta-L-mannose  (intracellular)
   Genes: RBRH_01469 or MetaCyc_GJIB_2410_MONOMER

4. dTDP-4-dehydro-6-deoxy-D-glucose 3,5-epimerase, EC 5.1.3.13
   dTDP-4-dehydro-6-deoxy-L-mannose(2-) ⇌ dTDP-4-dehydro-6-deoxy-alpha-D-glucose  (intracellular)
   Genes: RBRH_01470 or MetaCyc_GJIB_2411_MONOMER

5. dTDPglucose 4,6-hydro-lyase, EC 4.2.1.46
   H2O + dTDP-4-dehydro-6-deoxy-alpha-D-glucose ⇌ dTDP-alpha-D-glucose  (intracellular)
   Genes: RBRH_01472 or RBRH_01943 or MetaCyc_GJIB_273_MONOMER or MetaCyc_GJIB_2413_MONOMER

6. dTTP:alpha-D-glucose-1-phosphate thymidylyltransferase, EC 2.7.7.24, 2.7.7.33
   H(+) + diphosphate(3-) + dTDP-alpha-D-glucose ⇌ H(+) + dTTP(3-) + alpha-D-glucose 1-phosphate(2-)  (intracellular)
   Genes: RBRH_01471 or MetaCyc_GJIB_2412_MONOMER

7. alpha-D-Glucose 1-phosphate 1,6-phosphomutase, EC 5.4.2.2, 5.4.2.5
   beta-D-glucose 6-phosphate(2-) ⇌ alpha-D-glucose 1-phosphate(2-)  (intracellular)
   Genes: RBRH_01444

Genes: RBRH_01407, RBRH_03967, RBRH_01469, MetaCyc_GJIB_2410_MONOMER, RBRH_01470, MetaCyc_GJIB_2411_MONOMER, RBRH_01472, RBRH_01943, MetaCyc_GJIB_273_MONOMER, MetaCyc_GJIB_2413_MONOMER, RBRH_01471, MetaCyc_GJIB_2412_MONOMER, RBRH_01444